Oxidative Phosphorylation in an organism or community that the file does not name
Subsystem of SRR9221926.asm1 (Gibbons-Lab/2021_microbiome_course_data), a genome-scale metabolic model of an organism or community that the file does not name. It holds 37 reactions and 35 genes.
The model file names no subsystems; reactions are grouped by the subsystem or pathway that their identifiers have in BiGG, VMH, KEGG or MetaCyc, so a group may be only a fragment of its pathway.

reaction | equation | compartment | EC | gene rule | PMID
ATPS4rpp: ATP synthase (four protons for one ATP) (periplasm) | ADP [cytosol] + 4 H+ [periplasm] + Phosphate [cytosol] <-> ATP [cytosol] + H2O [cytosol] + 3 H+ [cytosol] | several | 3.6.3.14 | (k141_2350_171 and k141_2350_172 and k141_2350_173) or (k141_2350_167 and k141_2350_171 and k141_2350_172 and k141_2350_173) | -
CYTBD: Cytochrome oxidase bd (ubiquinol-8: 2 protons) | 2 H+ [cytosol] + 0.5 O2 [cytosol] + Ubiquinol-8 [cytosol] -> H2O [cytosol] + 2 H+ [extracellular space] + Ubiquinone-8 [cytosol] | several | - | k141_625_120 or k141_625_121 or (k141_625_119 and k141_625_120) or (k141_625_120 and k141_625_121) | -
CYTBDpp: Cytochrome oxidase bd (ubiquinol-8: 2 protons) (periplasm) | 2 H+ [cytosol] + 0.5 O2 [cytosol] + Ubiquinol-8 [cytosol] -> H2O [cytosol] + 2 H+ [periplasm] + Ubiquinone-8 [cytosol] | several | - | k141_625_121 or (k141_625_120 and k141_625_121) | -
HYD1pp: Hydrogenase (ubiquinone-8: 2 protons) (periplasm) | Hydrogen [cytosol] + 2 H+ [cytosol] + Ubiquinone-8 [cytosol] -> 2 H+ [periplasm] + Ubiquinol-8 [cytosol] | several | - | k141_623_584 and k141_623_585 | -
LDH_D2: D-lactate dehydrogenase | D-Lactate + Ubiquinone-8 -> Pyruvate + Ubiquinol-8 | cytosol | - | k141_2395_131 | -
POX: Pyruvate oxidase | H2O + Pyruvate + Ubiquinone-8 -> Acetate + CO2 + Ubiquinol-8 | cytosol | - | k141_623_340 | -
L_LACD2: L-Lactate dehydrogenase (ubiquinone) | L-Lactate + Ubiquinone-8 -> Pyruvate + Ubiquinol-8 | cytosol | 1.1.2.3 | k141_2350_24 and k141_2350_25 | -
NADTRHD: NAD transhydrogenase | NAD+ + NADPH -> NADH + NADP+ | cytosol | 1.6.1.1, 1.6.1.2, 1.6.1.3 | k141_625_26 | -
NO3R1: Nitrate reductase (Ubiquinol-8) | 2 H+ [cytosol] + Nitrate [cytosol] + Ubiquinol-8 [cytosol] -> H2O [cytosol] + 2 H+ [extracellular space] + Nitrite [cytosol] + Ubiquinone-8 [cytosol] | several | - | k141_782_158 or (k141_782_158 and k141_782_159 and k141_782_161) | -
NTRIR2x: Nitrite Reductase (NADH) | 5 H+ + 3 NADH + Nitrite -> 2 H2O + 3 NAD+ + Ammonium | cytosol | 1.7.1.15, 1.7.1.4 | k141_1432_1 or k141_2350_27 or k141_2362_69 | -
NO3R1pp: Nitrate reductase (Ubiquinol-8) (periplasm) | 2 H+ [cytosol] + Nitrate [cytosol] + Ubiquinol-8 [cytosol] -> H2O [cytosol] + 2 H+ [periplasm] + Nitrite [cytosol] + Ubiquinone-8 [cytosol] | several | - | (k141_782_158 and k141_782_159) or (k141_782_158 and k141_782_159 and k141_782_161) | -
PPK: Polyphosphate kinase | ATP + Phosphate -> ADP + Diphosphate | cytosol | - | k141_623_20 | -
PPK2: Polyphosphate kinase | ATP + Diphosphate -> ADP + Inorganic triphosphate | cytosol | - | k141_623_20 | -
QMO2: Quinol monooxygenase (Ubiquinol-8) | 2 O2 + Ubiquinol-8 -> 2 H+ + 2 Superoxide anion + Ubiquinone-8 | cytosol | - | - | -
SUCD4: Succinate dehyrdogenase | FADH2 + Ubiquinone-8 -> FAD + Ubiquinol-8 | cytosol | - | k141_2395_71 or (k141_782_21 and k141_782_24) | -
SUCDi: Succinate dehydrogenase (irreversible) | Ubiquinone-8 + Succinate -> Fumarate + Ubiquinol-8 | cytosol | - | k141_2395_71 or (k141_2395_70 and k141_2395_71) | -
TETDHpp3: Tetrathionate Dehydrogenase ubiquinone 8  periplasm | Ubiquinol-8 [cytosol] + Tetrathionate [periplasm] -> 2 H+ [periplasm] + Ubiquinone-8 [cytosol] + 2 Thiosulfate [periplasm] | several | - | k141_1929_2 | -
TSULDHpp1: Thiosulfate Dehydrogenase menaquinone 8  periplasm | 2 H+ [periplasm] + Menaquinol 8 [cytosol] + Thiosulfate [periplasm] -> Hydrogen sulfide [periplasm] + 2 H+ [cytosol] + Menaquinone 8 [cytosol] + Sulfite [periplasm] | several | - | k141_1607_1 | -
HYD2pp: Hydrogenase (menaquinone8: 2 protons) (periplasm) | Hydrogen [cytosol] + 2 H+ [cytosol] + Menaquinone 8 [cytosol] -> 2 H+ [periplasm] + Menaquinol 8 [cytosol] | several | - | k141_623_584 and k141_623_585 | -
CYTBD2pp: Cytochrome oxidase bd (menaquinol-8: 2 protons) (periplasm) | 2 H+ [cytosol] + Menaquinol 8 [cytosol] + 0.5 O2 [cytosol] -> H2O [cytosol] + 2 H+ [periplasm] + Menaquinone 8 [cytosol] | several | - | (k141_625_120 and k141_625_121) or (k141_623_283 and k141_625_119 and k141_625_120 and k141_625_121) | -
L_LACD3: L-Lactate dehydrogenase (menaquinone) | L-Lactate + Menaquinone 8 -> Menaquinol 8 + Pyruvate | cytosol | 1.1.2.3 | k141_2350_24 and k141_2350_25 | -
DMSOR1pp: Dimethyl sulfoxide reductase (Menaquinol 8) (periplasm) | Dimethyl sulfoxide [periplasm] + Menaquinol 8 [cytosol] -> Dimethyl sulfide [periplasm] + H2O [periplasm] + Menaquinone 8 [cytosol] | several | - | k141_526_1 or k141_782_159 or (k141_2350_104 and k141_526_1) | -
NADPHQR3: NADPH Quinone Reductase (Menaquinone-8) | H+ + Menaquinone 8 + NADPH -> Menaquinol 8 + NADP+ | cytosol | - | k141_2395_83 | -
NO3R2: Nitrate reductase (Menaquinol-8) | 2 H+ [cytosol] + Menaquinol 8 [cytosol] + Nitrate [cytosol] -> H2O [cytosol] + 2 H+ [extracellular space] + Menaquinone 8 [cytosol] + Nitrite [cytosol] | several | - | k141_782_158 and k141_782_159 and k141_782_161 | -
NO3R2pp: Nitrate reductase (Menaquinol-8) (periplasm) | 2 H+ [cytosol] + Menaquinol 8 [cytosol] + Nitrate [cytosol] -> H2O [cytosol] + 2 H+ [periplasm] + Menaquinone 8 [cytosol] + Nitrite [cytosol] | several | - | (k141_782_158 and k141_782_159) or (k141_782_158 and k141_782_159 and k141_782_161) | -
TETDHpp1: Tetrathionate Dehydrogenase menaquinone 8  periplasm | Menaquinol 8 [cytosol] + Tetrathionate [periplasm] -> 2 H+ [periplasm] + Menaquinone 8 [cytosol] + 2 Thiosulfate [periplasm] | several | - | k141_1929_2 | -
TSULDHpp2: Thiosulfate Dehydrogenase Demethylmenaquinol 8  periplasm | 2-Demethylmenaquinol 8 [cytosol] + 2 H+ [periplasm] + Thiosulfate [periplasm] -> 2-Demethylmenaquinone 8 [cytosol] + Hydrogen sulfide [periplasm] + 2 H+ [cytosol] + Sulfite [periplasm] | several | - | k141_1607_1 | -
HYD3pp: Hydrogenase (Demethylmenaquinone-8: 2 protons) (periplasm) | 2-Demethylmenaquinone 8 [cytosol] + Hydrogen [cytosol] + 2 H+ [cytosol] -> 2-Demethylmenaquinol 8 [cytosol] + 2 H+ [periplasm] | several | 1.18.99.1 | k141_623_584 and k141_623_585 | -
DMSOR2pp: Dimethyl sulfoxide reductase (Demethylmenaquinol 8) (periplasm) | 2-Demethylmenaquinol 8 [cytosol] + Dimethyl sulfoxide [periplasm] -> 2-Demethylmenaquinone 8 [cytosol] + Dimethyl sulfide [periplasm] + H2O [periplasm] | several | - | k141_526_1 or k141_782_159 | -
TETDHpp2: Tetrathionate Dehydrogenase Demethylmenaquinol 8 periplasm | 2-Demethylmenaquinol 8 [cytosol] + Tetrathionate [periplasm] -> 2-Demethylmenaquinone 8 [cytosol] + 2 H+ [periplasm] + 2 Thiosulfate [periplasm] | several | - | k141_1929_2 | -
TSULDHpp3: Thiosulfate Dehydrogenase ubiquinone 8  periplasm | 2 H+ [periplasm] + Ubiquinol-8 [cytosol] + Thiosulfate [periplasm] -> Hydrogen sulfide [periplasm] + 2 H+ [cytosol] + Ubiquinone-8 [cytosol] + Sulfite [periplasm] | several | - | k141_1607_1 | -
TMAOR2pp: Trimethylamine N-oxide reductase (demethylmenaquinol 8) (periplasm) | 2-Demethylmenaquinol 8 [cytosol] + H+ [periplasm] + Trimethylamine N-oxide [periplasm] -> 2-Demethylmenaquinone 8 [cytosol] + H2O [periplasm] + Trimethylamine [periplasm] | several | - | k141_2350_104 | -
TMAOR1pp: Trimethylamine N-oxide reductase (menaquinol 8) (periplasm) | H+ [periplasm] + Menaquinol 8 [cytosol] + Trimethylamine N-oxide [periplasm] -> H2O [periplasm] + Menaquinone 8 [cytosol] + Trimethylamine [periplasm] | several | - | k141_2350_104 | -
TRDR: Thioredoxin reductase (NADPH) | H+ + NADPH + Oxidized thioredoxin -> NADP+ + Reduced thioredoxin | cytosol | 1.6.4.5, 1.8.1.9 | k141_1432_1 or k141_623_504 or k141_623_586 or k141_769_1 or (k141_1432_1 and k141_623_504) | -
TTONR2pp: Trithionate Reductase | Ubiquinol-8 [cytosol] + Trithionate [extracellular space] -> 4 H+ [cytosol] + Ubiquinone-8 [cytosol] + Sulfite [extracellular space] + Thiosulfate [extracellular space] | several | - | k141_1929_2 | -
CRNCBCT: Crotonobetainyl-CoA: carnitine CoA transferase | L-Carnitine + Crotonobetainyl-CoA <-> L-Carnitinyl-CoA + Crotonobetaine | cytosol | 2.8.3.21 | - | -
CRNCDH: Carnityl-CoA dehydratse | L-Carnitinyl-CoA <-> Crotonobetainyl-CoA + H2O | cytosol | 4.2.1.149 | k141_707_74 | -